One subsystem of Model Exported from COBRA Toolbox (duartetorreserick/Genome-scale_metabolic_reconstruction), a genome-scale metabolic model of an organism or community that the file does not name: 3 reactions and 1 gene.
The model file names no subsystems; reactions are grouped by the subsystem or pathway that their identifiers have in BiGG, VMH, KEGG or MetaCyc, so a group may be only a fragment of its pathway.

1. S-sulfanylglutathione:oxygen oxidoreductase
   oxygen + S-sulfanylglutathione → H+ + S-sulfinatoglutathione  (cytosol)
   Genes: G_PHVUL.005G062700 [PHVUL.005G062700]

2. RXN-16574
   H2O + S-sulfinatoglutathione → H+ + glutathione + sulfite  (cytosol)

3. RXN-15348
   glutathione + S-sulfanylglutathione ⇌ hydrogen sulfide + glutathione disulfide  (cytosol)

Subsystem: sulfide oxidation III (persulfide dioxygenase)